Novobiocin biosynthesis - Escherichia coli KO11FL
KEGG pathway ekf00401
Organism: Escherichia coli KO11FL (Prokaryotes > Bacteria > Enterobacteria > Escherichia)
The steps and any description are KEGG's general ones. This genome's genes are matched to them by orthology.
Class: Metabolism > Biosynthesis of other secondary metabolites

## Reactions
- L-Tyrosine <=> 3-(4-Hydroxyphenyl)pyruvate. L-Tyrosine + 2-Oxoglutarate <=> 3-(4-Hydroxyphenyl)pyruvate + L-Glutamate (R00734, EC 2.6.1.1, 2.6.1.57, 2.6.1.9). Catalysed by aspartate aminotransferase: aspC (KO11_18090); histidinol-phosphate aminotransferase: hisC (KO11_12690); aromatic-amino-acid transaminase: tyrB (KO11_02095).
- Prephenate => 3-(4-Hydroxyphenyl)pyruvate. Prephenate + NAD+ <=> 3-(4-Hydroxyphenyl)pyruvate + CO2 + NADH + H+ (R01728, EC 1.3.1.12). Catalysed by chorismate mutase / prephenate dehydrogenase: tyrA (KO11_09845).
